One subsystem of 263.91 (emmamglass/Bacterial_Pathogens_GENRE_Database), a genome-scale metabolic model of Francisella tularensis: 4 reactions and 2 genes.
The model file names no subsystems; reactions are grouped by the subsystem or pathway that their identifiers have in BiGG, VMH, KEGG or MetaCyc, so a group may be only a fragment of its pathway.
Identifiers like fto:X557_01140 are KEGG genes, often of other species, which seem to stand in for this genome's matching genes.

reaction | equation | compartment | EC | gene rule | PMID
rxn07804 | Trinitrotoluene + 2 NADPH + 2 H+ <=> 4-Hydroxylamino-2,6-dinitrotoluene + H2O + 2 NADP | cytosol | 1.-.-.- | fto:X557_01140 | -
rxn07807 | 2 NADH + 2 H+ + Trinitrotoluene <=> H2O + 2 NAD + 4-Hydroxylamino-2,6-dinitrotoluene | cytosol | 1.-.-.- | fto:X557_01140 | -
rxn07832 | 2 NADH + 2 H+ + Trinitrotoluene <=> 2-Hydroxylamino-4,6-dinitrotoluene + H2O + 2 NAD | cytosol | 1.-.-.- | fto:X557_01140 | -
rxn07824 | 2,4-Diamino-6-nitrotoluene <=> 2,4-Diamino-6-hydroxylaminotoluene | cytosol | 1.12.99.6, 1.2.7.1, 1.2.99.2 | mig:Metig_1379 | -

Subsystem: Nitrotoluene degradation